# Cardiolipin Biosynthesis CL(14:0/20:3(11Z,14Z,17Z)/16:1(9Z)/18:0) (SMP0276285)

Organism: Mus musculus
Category: Metabolite Pathway / Metabolic

## Summary
Cardiolipin (CL) is an important component of the inner mitochondrial membrane where it constitutes about 20% of the total lipid composition. It is essential for the optimal function of numerous enzymes that are involved in mitochondrial energy metabolism (Wikipedia). Cardiolipin biosynthesis occurs mainly in the mitochondria, but there also exists an alternative synthesis route for CDP-diacylglycerol that takes place in the endoplasmic reticulum. This second route may supplement this pathway. All membrane-localized enzymes are coloured dark green in the image. First, dihydroxyacetone phosphate (or glycerone phosphate) from glycolysis is used by the cytosolic enzyme glycerol-3-phosphate dehydrogenase [NAD(+)] to synthesize sn-glycerol 3-phosphate. Second, the mitochondrial outer membrane enzyme glycerol-3-phosphate acyltransferase esterifies an acyl-group to the sn-1 position of sn-glycerol 3-phosphate to form 1-acyl-sn-glycerol 3-phosphate (lysophosphatidic acid or LPA). Third, the enzyme 1-acyl-sn-glycerol-3-phosphate acyltransferase converts LPA into phosphatidic acid (PA or 1,2-diacyl-sn-glycerol 3-phosphate) by esterifying an acyl-group to the sn-2 position of the glycerol backbone. PA is then transferred to the inner mitochondrial membrane to continue cardiolipin synthesis. Fourth, magnesium-dependent phosphatidate cytidylyltransferase catalyzes the conversion of PA into CDP-diacylglycerol. Fifth, CDP-diacylglycerol--glycerol-3-phosphate 3-phosphatidyltransferase synthesizes phosphatidylglycerophosphate (PGP). Sixth, phosphatidylglycerophosphatase and protein-tyrosine phosphatase dephosphorylates PGP to form phosphatidylglycerol (PG). Last, cardiolipin synthase catalyzes the synthesis of cardiolipin by transferring a phosphatidyl group from a second CDP-diacylglycerol to PG. It requires a divalent metal cation cofactor.

## Proteins
Glycerol-3-phosphate dehydrogenase [NAD(+)], cytoplasmic (Gpd1, P13707); Glycerol-3-phosphate dehydrogenase [NAD(+)], cytoplasmic (Gpd1, Q5DTS5); 1-Acyl-sn-glycerol-3-phosphate acyltransferase epsilon (Agpat5, Q9D1E8); 1-acyl-sn-glycerol-3-phosphate acyltransferase epsilon (Agpat5, Q8CGN6); Phosphatidate cytidylyltransferase 2 (Cds2, Q99L43); Phosphatidate cytidylyltransferase 2 (Cds2, Q6NSU1); CDP-diacylglycerol--glycerol-3-phosphate 3-phosphatidyltransferase, mitochondrial (Pgs1, Q8BHF7); CDP-diacylglycerol--glycerol-3-phosphate 3-phosphatidyltransferase, mitochondrial (Pgs1, Q8R4R7); Phosphatidylglycerophosphatase and protein-tyrosine phosphatase 1 (Ptpmt1, Q66GT5); Phosphatidylglycerophosphatase and protein-tyrosine phosphatase 1 (Ptpmt1, Q9D622); Glycerol-3-phosphate acyltransferase; Cardiolipin synthase

## Genes in the diagram
Gpam, Crls1

## Metabolites
CDP-DG(16:1(9Z)/18:0); Coenzyme A; Cytidine monophosphate; Cytidine triphosphate; Dihydroxyacetone phosphate; Eicosatrienoyl-CoA; Glycerol 3-phosphate; Hydrogen Ion; LysoPA(14:0/0:0); NAD; NADH; PG(16:0/16:0); Phosphate; Pyrophosphate; Tetradecanoyl-CoA ; Water

## Reactions among these elements
1. Dihydroxyacetone phosphate + NADH => Glycerol 3-phosphate + NAD; catalysed by Glycerol-3-phosphate dehydrogenase [NAD(+)], cytoplasmic (Gpd1)
2. Tetradecanoyl-CoA  + Glycerol 3-phosphate => Coenzyme A + LysoPA(14:0/0:0); catalysed by Glycerol-3-phosphate acyltransferase (Gpam), glycerol-3-phosphate acyltransferase

## References
PMID 3027100, PMID 3755721, PMID 3015943, PMID 1721057, PMID 16682971, PMID 16141072